Aquifex aeolicus VF5 SEED model (Fxe/biomodels): genome-scale metabolic model of Aquifex aeolicus VF5
File iRBaquifex.xml in the GitHub repository Fxe/biomodels.

The model has 756 reactions, 760 metabolites and 493 genes. Metabolites by compartment: cytosol 698, extracellular 62.

Subsystems (reactions, genes):
- Reactions with no subsystem: 305, 154
- Fatty Acid Biosynthesis FASII: 78, 10
- Exchange and demand reactions: 31, 0
- Branched-Chain Amino Acid Biosynthesis: 18, 8
- pyrimidine conversions: 15, 7
- rTCA Cycle: 14, 16
- Folate Biosynthesis: 12, 5
- Gluconeogenesis: 11, 10
- Heme and Siroheme Biosynthesis: 11, 10
- NAD and NADP cofactor biosynthesis global: 10, 9
- De Novo Purine Biosynthesis: 10, 11
- Purine conversions: 10, 8
- Coenzyme A Biosynthesis: 10, 9
- DOXP branch of Isoprenoid Biosynthesis: 10, 7
- KDO2-Lipid A biosynthesis: 10, 9
- Histidine Biosynthesis: 9, 8
- Biotin biosynthesis: 9, 6
- One-carbon metabolism by folates: 8, 5
- Arginine Biosynthesis: 8, 7
- Riboflavin, FMN and FAD metabolism: 8, 6
- Menaquinone synthesis: 8, 1
- Pentose phosphate pathway: 7, 6
- Methionine Biosynthesis: 7, 5
- Tryptophan synthesis: 7, 7
- Isoprenoid Biosynthesis: 7, 2
- Thiamin biosynthesis: 6, 5
- Pyridoxin (Vitamin B6) Biosynthesis: 6, 4
- Glutamine, Glutamate, Aspartate and Asparagine Biosynthesis: 5, 4
- Lysine Biosynthesis DAP Pathway: 5, 5
- Common Pathway For Synthesis of Aromatic Compounds (DAHP synthase to chorismate): 5, 5
- Phenylalanine and Tyrosine Branches from Chorismate: 5, 2
- Methionine Salvage: 5, 4
- Pterin biosynthesis: 5, 2
- Glycine cycle: 4, 6
- Threonine and Homoserine Biosynthesis: 4, 5
- Proline Synthesis: 4, 3
- Glycerol and Glycerol-3-phosphate Uptake and Utilization: 4, 3
- LOS core oligosaccharide biosynthesis: 4, 4
- Formaldehyde assimilation: Ribulose monophosphate pathway: 3, 3
- Sialic Acid Metabolism: 3, 2
- Branched chain amino acids biosynthesis: 3, 2
- Ubiquinone Biosynthesis: 3, 5
- Inorganic Sulfur Assimilation: 3, 2
- Macromolecule biosynthesis: 3, 101
- Mannose Metabolism: 2, 1
- Di-Inositol-Phosphate biosynthesis: 2, 2
- Inositol catabolism: 2, 1
- Alanine biosynthesis: 2, 1
- Chorismate Synthesis: 2, 2
- MLST: 2, 1
- Polyamine Metabolism: 2, 3
- Methionine salvage: 2, 0
- Coenzyme B12 biosynthesis: 2, 2
- Teichoic and lipoteichoic acids biosynthesis: 2, 2
- Formate dehydrogenase: 1, 2
- Deoxyribose and Deoxynucleoside Catabolism: 1, 1
- Sucrose Metabolism: 1, 1
- N-linked Glycosylation in Bacteria: 1, 1
- Lipid A-Ara4N pathway ( Polymyxin resistance ): 1, 1
- Glycolate, glyoxylate interconversions: 1, 1
- Fermentations: Lactate: 1, 1
- Serine Biosynthesis: 1, 1
- D-galactarate, D-glucarate and D-glycerate catabolism: 1, 1
- Threonine and Homoserine Biosynthesi: 1, 1
- Lysine degradation: 1, 2
- Aromatic amino acids biosynthesis: 1, 1
- Phenylalanine synthesis: 1, 1
- Histidine synthesis: 1, 1
- tRNA processing: 1, 5
- Nudix proteins (nucleoside triphosphate hydrolases): 1, 2
- Porphyrin synthesis C5 pathway: 1, 1
- Menaquinone and Phylloquinone Biosynthesis: 1, 3
- Methanogenesis: 1, 6
- Mevalonate Branch of Isoprenoid Biosynthesis: 1, 1
- Methicillin resistance in Staphylococci: 1, 1
- Protection from Reactive Oxygen Species: 1, 1
- Terminal cytochrome C oxidases: 1, 3

Biomass reaction Biomass: 34.7965 H2O + 40.1701 ATP + 0.00471242 NAD + 0.00471242 NADP + 0.00471242 CoA + 0.00471242 FAD + 0.00471242 Pyridoxal phosphate + 0.00471242 S-Adenosyl-L-methionine + 0.256013 L-Glutamate + 0.00471242 Heme + 0.00471242 Mn2+ + 0.595803 Glycine + 0.00471242 Zn2+ + 0.500058 L-Alanine + 0.209101 GTP + 0.333546 L-Lysine + 0.234679 L-Aspartate + 0.00471242 Sulfate + 0.288275 L-Arginine + 0.129877 CTP + 0.256013 L-Glutamine + 0.209702 L-Serine + 0.00471242 TPP + 0.00471242 Cu2+ + 0.149341 L-Methionine + 0.140267 UTP + 0.00471242 Ca2+ + 0.0551573 L-Tryptophan + 0.180562 L-Phenylalanine + 0.134251 L-Tyrosine + 0.0889802 L-Cysteine + 0.00471242 Tetrahydrofolate + 0.00471242 Cl- + 0.00471242 Lipoylprotein + 0.00471242 BIOT + 0.438657 L-Leucine + 0.0133213 dATP + 0.0926226 L-Histidine + 0.215426 L-Proline + 0.234679 L-Asparagine + 0.00471242 Co2+ + 0.411598 L-Valine + 0.246647 L-Threonine + 0.00471242 K+ + 0.00471242 Riboflavin + 0.0101737 dGTP + 0.00471242 Mg + 0.00471242 Spermidine + 0.282551 L-Isoleucine + 0.0101737 dCTP + 0.0133213 TTP + 0.0290879 Bactoprenyl diphosphate + 0.00471242 Fe2+ + 0.00471242 fe3 + 0.00471242 2dmmq7 + 0.00471242 ACP + 0.0290879 core oligosaccharide lipid A + 0.0290879 Peptidoglycan polymer (n subunits) + 0.064 Fuberidazole + 0.035 Enilconazole + 0.001 Ioxynil octanoate + Protein biosynthesis + DNA replication + RNA transcription => 40 ADP + 39.9953 Phosphate + 0.602393 PPi + 40 H+ + Biomass + 0.00471242 apo-ACP + 0.0290879 Peptidoglycan polymer (n-1 subunits) + 0.00471242 Menth-8-en-2-one